GCA_013009555.1 (dienerlab/2026_strain_course): UTP and CTP de novo biosynthesis
Organism: an organism or community that the file does not name
17 reactions and 4 genes.

- ATP + 2'-Deoxy-5-hydroxymethylcytidine-5'-diphosphate <-> ADP + 2'-Deoxy-5-hydroxymethylcytidine-5'-triphosphate in the cytosol. ATP:2'-deoxy-5-hydroxymethylcytidine-5'-diphosphate phosphotransferase (EC 2.7.4.6), encoded by CP046176_1_3701.
- ATP + UDP <-> ADP + UTP in the cytosol. ATP:UDP phosphotransferase (EC 2.7.4.6), encoded by CP046176_1_3701.
- ATP + NH3 + UTP -> 2 H+ + Phosphate + ADP + CTP in the cytosol. UTP:ammonia ligase(ADP-forming) (EC 6.3.4.2), encoded by CP046176_1_2365.
- ATP + CDP <-> ADP + CTP in the cytosol. ATP:CDP phosphotransferase (EC 2.7.4.6), encoded by CP046176_1_3701.
- H2O + ATP + L-Glutamine + UTP -> 2 H+ + Phosphate + ADP + L-Glutamate + CTP in the cytosol. UTP:L-glutamine amido-ligase (ADP-forming) (EC 6.3.4.2), encoded by CP046176_1_2365.
- H+ + ATP + UMP <-> ADP + UDP in the cytosol. ATP:UMP phosphotransferase (EC 2.7.4.22, 2.7.4.14), encoded by CP046176_1_599 or CP046176_1_672.
- ATP + GDP <-> ADP + GTP in the cytosol. ATP:GDP phosphotransferase (EC 2.7.4.6), encoded by CP046176_1_3701.
- ATP + NDP <-> ADP + NTP in the cytosol. ATP:nucleoside-diphosphate phosphotransferase (EC 2.7.4.6), encoded by CP046176_1_3701.
- H+ + ATP + CMP -> ADP + CDP in the cytosol. ATP:CMP phosphotransferase (EC 2.7.4.22, 2.7.4.14), encoded by CP046176_1_599 or CP046176_1_672.
- ATP + IDP <-> ADP + ITP in the cytosol. ATP:IDP phosphotransferase (EC 2.7.4.6), encoded by CP046176_1_3701.
- ATP + dADP <-> ADP + dATP in the cytosol. ATP:dADP phosphotransferase (EC 2.7.4.6), encoded by CP046176_1_3701.
- H+ + ATP + dCMP <-> ADP + dCDP in the cytosol. ATP:dCMP phosphotransferase (EC 2.7.4.22, 2.7.4.14), encoded by CP046176_1_599 or CP046176_1_672.
- ATP + dCDP <-> ADP + dCTP in the cytosol. ATP:dCDP phosphotransferase (EC 2.7.4.6), encoded by CP046176_1_3701.
- ATP + dGDP <-> ADP + dGTP in the cytosol. ATP:dGDP phosphotransferase (EC 2.7.4.6), encoded by CP046176_1_3701.
- ATP + dTDP <-> ADP + TTP in the cytosol. ATP:dTDP phosphotransferase (EC 2.7.4.6), encoded by CP046176_1_3701.
- ATP + dUDP <-> ADP + dUTP in the cytosol. ATP:dUDP phosphotransferase (EC 2.7.4.6), encoded by CP046176_1_3701.
- ATP + dIDP <-> ADP + dITP in the cytosol. ATP:dIDP phosphotransferase (EC 2.7.4.6), encoded by CP046176_1_3701.